# Novobiocin biosynthesis - Haemophilus influenzae 477
KEGG pathway hiw00401
Organism: Haemophilus influenzae 477 (Prokaryotes > Bacteria > other Gammaproteobacteria > Haemophilus)
Genes are placed on KEGG's reference pathway by orthology. The organism may not use every step.
Class: Metabolism > Biosynthesis of other secondary metabolites

[Reactions]
* L-Tyrosine <=> 3-(4-Hydroxyphenyl)pyruvate. L-Tyrosine + 2-Oxoglutarate <=> 3-(4-Hydroxyphenyl)pyruvate + L-Glutamate (R00734, EC 2.6.1.1, 2.6.1.9). Catalysed by aspartate aminotransferase: aspC (NTHI477_00488); histidinol-phosphate aminotransferase: hisC2 (NTHI477_00570), hisC (NTHI477_01585).
* Prephenate => 3-(4-Hydroxyphenyl)pyruvate. Prephenate + NAD+ <=> 3-(4-Hydroxyphenyl)pyruvate + CO2 + NADH + H+ (R01728, EC 1.3.1.12). Catalysed by chorismate mutase / prephenate dehydrogenase: tyrA (NTHI477_00329).
